One subsystem of Gut microbiome atlas model msp_0237, a genome-scale metabolic model of Roseburia sp. CAG:182 (metagenomic species pangenome msp_0237): 5 reactions.
The model file names no subsystems; reactions are grouped by the subsystem or pathway that their identifiers have in BiGG, VMH, KEGG or MetaCyc, so a group may be only a fragment of its pathway.

1. Ammonia:(acceptor) oxidoreductase, EC 1.7.1.10, 1.7.99.1
   NADH + 2 H+ + Hydroxylamine -> H2O + NAD + NH3  (cytosol)

2. ATP:carbamate phosphotransferase, EC 2.7.2.2
   ADP + Carbamoylphosphate -> ATP + H+ + Carbamate  (cytosol)

3. reduced ferredoxin:dinitrogen oxidoreductase (ATP-hydrolysing), EC 1.18.6.1
   16 H2O + 16 ATP + N2 + 8 Reducedferredoxin <-> 16 ADP + 16 Phosphate + 2 NH3 + 6 H+ + 8 Oxidizedferredoxin + H2  (cytosol)

4. ammonium-hydroxide:NADP+ oxidoreductase, EC 1.7.1.4
   H2O + 3 NAD + NH4OH -> 3 NADH + 3 H+ + Nitrite  (cytosol)

5. ethylnitronate:oxygen 2-oxidoreductase (nitrite-forming), EC 1.13.12.16
   O2 + FMNH2 + Ethylnitronate -> H2O + FMN + Acetaldehyde + Nitrite  (cytosol)

Subsystem: Nitrogen metabolism